Pathway: Mismatch repair - Lacticaseibacillus paracasei Zhang
KEGG pathway lcz03430
Organism: Lacticaseibacillus paracasei Zhang (Prokaryotes > Bacteria > Bacilli > Lacticaseibacillus)
Projected from a reference pathway through KEGG orthologs, so not all of it need apply to this organism.
Class: Genetic Information Processing > Replication and repair

DNA mismatch repair (MMR) is a highly conserved biological pathway that plays a key role in maintaining genomic stability. MMR corrects DNA mismatches generated during DNA replication, thereby preventing mutations from becoming permanent in dividing cells. MMR also suppresses homologous recombination and was recently shown to play a role in DNA damage signaling. Defects in MMR are associated with genome-wide instability, predisposition to certain types of cancer including HNPCC, resistance to certain chemotherapeutic agents, and abnormalities in meiosis and sterility in mammalian systems. The Escherichia coli MMR pathway has been extensively studied and is well characterized. In E. coli, the mismatch-activated MutS-MutL-ATP complex licenses MutH to incise the nearest unmethylated GATC sequence. UvrD and an exonuclease generate a gap. This gap is filled by pol III and DNA ligase. The GATC sites are then methylated by Dam. Several human MMR proteins have been identified based on their homology to E. coli MMR proteins. These include human homologs of MutS and MutL. Although E. coli MutS and MutL proteins are homodimers, human MutS and MutL homologs are heterodimers. The role of hemimethylated dGATC sites as a signal for strand discrimination is not conserved from E. coli to human. Human MMR is presumed to be nick-directed in vivo, and is thought to discriminate daughter and template strands using a strand-specific nick.

Genes
* LCAZH_2202: mismatch repair ATPase (mutS family) [K03555]
* LCAZH_0734: mutS family ATPase [K07456]
* LCAZH_2201: DNA mismatch repair protein [K03572]
* LCAZH_1032: superfamily I DNA and RNA helicase [K03657; EC 5.6.2.4]
* LCAZH_1919: superfamily I DNA and RNA helicase [K03657; EC 5.6.2.4]
* LCAZH_1628: exonuclease VII large subunit [K03601; EC 3.1.11.6]
* LCAZH_1627: exonuclease VII small subunit [K03602; EC 3.1.11.6]
* LCAZH_1544: single-stranded DNA-specific exonuclease [K07462; EC 3.1.-.-]
* LCAZH_0011: single-stranded DNA-binding protein [K03111]
* LCAZH_0013: single-stranded DNA-binding protein [K03111]
* LCAZH_1350: DNA polymerase III subunit alpha [K02337; EC 2.7.7.7]
* LCAZH_1565: DNA polymerase III subunit alpha [K03763; EC 2.7.7.7]
* LCAZH_0002: DNA polymerase sliding clamp subunit [K02338; EC 2.7.7.7]
* LCAZH_2234: DNA polymerase III subunit gamma/tau [K02343; EC 2.7.7.7]
* LCAZH_1315: DNA polymerase III subunit delta [K02340; EC 2.7.7.7]
* LCAZH_2227: DNA replication ATPase [K02341; EC 2.7.7.7]
* LCAZH_0949: DNA polymerase III subunit epsilon [K02342; EC 2.7.7.7]
* LCAZH_1033: NAD-dependent DNA ligase [K01972; EC 6.5.1.2]
